One subsystem of Cacetobut_824Reg_malt (ErlonMendes/Engenharia-Quimica-MATLAB), a genome-scale metabolic model of Clostridium acetobutylicum ATCC 824: 130 reactions and 49 genes.

reaction | equation | compartment | EC | gene rule | PMID
acylphosphatase | H2O + 3-Phospho-D-glyceroyl phosphate => H+ + Phosphate + 3-Phospho-D-glycerate | cytosol | 3.6.1.7 | CAC2830 | -
acetyl-CoA C-acetyltransferase | 2 Acetyl-CoA <=> CoA + Acetoacetyl-CoA | cytosol | 2.3.1.9 | CAC2873 or CAP0078 | -
3-Hydroxybutanoyl-CoA:NADP+ oxidoreductase | H+ + NADPH + Acetoacetyl-CoA => NADP+ + (R)-3-Hydroxybutanoyl-CoA | cytosol | - | CAC2009 or CAC2708 | -
3-hydroxybutyryl-CoA dehydratase | H2O + Crotonoyl-CoA <=> (R)-3-Hydroxybutanoyl-CoA | cytosol | - | CAC2712 or CAC2012 or CAC2016 | -
3-Hydroxybutanoyl-CoA:NADP+ oxidoreductase | H+ + NADH + Acetoacetyl-CoA => NAD+ + (R)-3-Hydroxybutanoyl-CoA | cytosol | 1.1.1.35 | CAC2009 or CAC2708 | -
3-hydroxyisobutyrate dehydrogenase | NAD+ + 3-Hydroxy-2-methylpropanoate <=> H+ + NADH + 2-Methyl-3-oxopropanoate | cytosol | - | CAC3342 | -
acyl-carrier protein synthase | CoA + apoprotein => H+ + Adenosine 3',5'-bisphosphate + acyl carrier protein | cytosol | 2.7.8.7 | CAC0489 | -
Acetyl-CoA ACP transacylase | Acetyl-CoA + acyl carrier protein <=> CoA + Acetyl-ACP | cytosol | 2.3.1.-, 2.3.1.179, 2.3.1.180 | CAC2008 or CAC3573 or CAC3578 or CAP0088 or CAC0814 | -
beta-ketoacyl-ACP synthase | H+ + L-Malate + Acetyl-ACP => CO2 + acyl carrier protein + Acetoacetyl-ACP | cytosol | 2.3.1.-, 2.3.1.179, 2.3.1.180 | CAC2008 or CAC3573 or CAC3578 or CAP0088 or CAC0814 | -
Malonyl-CoA-ACP transacylase | acyl carrier protein + L-Malate <=> CoA + L-Malate | cytosol | 2.3.1.-, 2.3.1.0, 2.3.1.39 | CAC3575 or CAC2019 | -
3-oxoacyl-[acyl-carrier-protein] synthase (n-C10:0) | H+ + Octanoyl-ACP (n-C8:0ACP) + L-Malate => CO2 + acyl carrier protein + 3-Oxodecanoyl-[acyl-carrier protein] | cytosol | - | CAC2008 or CAC3573 or CAC3578 or CAP0088 or CAC0814 | -
3-oxoacyl-[acyl-carrier-protein] reductase (n-C10:0) | H+ + NADPH + 3-Oxodecanoyl-[acyl-carrier protein] <=> NADP+ + (R)-3-Hydroxydecanoyl-[acyl-carrier protein] | cytosol | - | CAC3462 or CAC2626 or CAC3574 or CAP0051 or CAP0001 | -
3-hydroxyacyl-[acyl-carrier-protein] dehydratase (n-C10:0) | (R)-3-Hydroxydecanoyl-[acyl-carrier protein] => H2O + trans-Dec-2-enoyl-[acyl-carrier protein] | cytosol | - | CAC3571 | -
enoyl-[acyl-carrier-protein] reductase (NADH) (n-C10:0) | H+ + NADH + trans-Dec-2-enoyl-[acyl-carrier protein] => NAD+ + Decanoyl-ACP (n-C10:0ACP) | cytosol | 2.3.1.- | CAC3576 or CAC3580 | -
3-oxoacyl-[acyl-carrier-protein] synthase (n-C12:0) | H+ + Decanoyl-ACP (n-C10:0ACP) + L-Malate => CO2 + acyl carrier protein + 3-Oxododecanoyl-[acyl-carrier protein] | cytosol | - | CAC2008 or CAC3573 or CAC3578 or CAP0088 or CAC0814 | -
3-oxoacyl-[acyl-carrier-protein] reductase (n-C12:0) | H+ + NADPH + 3-Oxododecanoyl-[acyl-carrier protein] <=> NADP+ + (R)-3-Hydroxydodecanoyl-[acyl-carrier protein] | cytosol | - | CAC3462 or CAC2626 or CAC3574 or CAP0051 or CAP0001 | -
3-hydroxyacyl-[acyl-carrier-protein] dehydratase (n-C12:0) | (R)-3-Hydroxydodecanoyl-[acyl-carrier protein] => H2O + trans-Dodec-2-enoyl-[acyl-carrier protein] | cytosol | - | CAC3571 | -
enoyl-[acyl-carrier-protein] reductase (NADH) (n-C12:0) | H+ + NADH + trans-Dodec-2-enoyl-[acyl-carrier protein] => NAD+ + Dodecanoyl-ACP (n-C12:0ACP) | cytosol | 2.3.1.- | CAC3576 or CAC3580 | -
3-oxoacyl-[acyl-carrier-protein] synthase (n-C14:0) | H+ + Dodecanoyl-ACP (n-C12:0ACP) + L-Malate => CO2 + acyl carrier protein + 3-Oxotetradecanoyl-[acyl-carrier protein] | cytosol | - | CAC2008 or CAC3573 or CAC3578 or CAP0088 or CAC0814 | -
3-oxoacyl-[acyl-carrier-protein] reductase (n-C14:0) | H+ + NADPH + 3-Oxotetradecanoyl-[acyl-carrier protein] <=> NADP+ + (R)-3-Hydroxytetradecanoyl-[acyl-carrier protein] | cytosol | - | CAC3462 or CAC2626 or CAC3574 or CAP0051 or CAP0001 | -
3-hydroxyacyl-[acyl-carrier-protein] dehydratase (n-C14:0) | (R)-3-Hydroxytetradecanoyl-[acyl-carrier protein] => H2O + trans-Tetradec-2-enoyl-[acyl-carrier protein] | cytosol | - | CAC3571 | -
enoyl-[acyl-carrier-protein] reductase (NADH) (n-C14:0) | H+ + NADH + trans-Tetradec-2-enoyl-[acyl-carrier protein] => NAD+ + Myristoyl-ACP (n-C14:0ACP) | cytosol | 2.3.1.- | CAC3576 or CAC3580 | -
3-oxoacyl-[acyl-carrier-protein] synthase (n-C16:0) | H+ + Myristoyl-ACP (n-C14:0ACP) + L-Malate => CO2 + acyl carrier protein + 3-Oxohexadecanoyl-[acyl-carrier protein] | cytosol | - | CAC2008 or CAC3573 or CAC3578 or CAP0088 or CAC0814 | -
3-oxoacyl-[acyl-carrier-protein] reductase (n-C16:0) | H+ + NADPH + 3-Oxohexadecanoyl-[acyl-carrier protein] <=> NADP+ + R-3-hydroxypalmitoyl-[acyl-carrier protein] | cytosol | - | CAC3462 or CAC2626 or CAC3574 or CAP0051 or CAP0001 | -
3-hydroxyacyl-[acyl-carrier-protein] dehydratase (n-C16:0) | R-3-hydroxypalmitoyl-[acyl-carrier protein] => H2O + trans-Hexadec-2-enoyl-[acyl-carrier protein] | cytosol | - | CAC3571 | -
enoyl-[acyl-carrier-protein] reductase (NADH) (n-C16:0) | H+ + NADH + trans-Hexadec-2-enoyl-[acyl-carrier protein] => NAD+ + Palmitoyl-ACP (n-C16:0ACP) | cytosol | 1.3.1.9 | CAC3576 or CAC3580 | -
1-hexadecanoyl-sn-glycerol 3-phosphate O-acyltransferase (n-C16:0) | Palmitoyl-ACP (n-C16:0ACP) + 1-hexadecanoyl-sn-glycerol 3-phosphate => acyl carrier protein + 1,2-dihexadecanoyl-sn-glycerol 3-phosphate | cytosol | 2.3.1.51 | CAC0965 or CAC0688 | -
CDP-diacylglycerol synthetase (n-C16:0) | H+ + CTP + 1,2-dihexadecanoyl-sn-glycerol 3-phosphate => Diphosphate + CDP-1,2-dihexadecanoylglycerol | cytosol | 2.7.7.41 | CAC0796 or CAC1792 | -
Phosphatidylserine syntase (n-C16:0) | L-Serine + CDP-1,2-dihexadecanoylglycerol => H+ + CMP + phosphatidylserine (dihexadecanoyl, n-C16:0) | cytosol | 2.7.8.8 | CAC0676 or CAC0798 | -
Phosphatidylserine decarboxylase (n-C16:0) | H+ + phosphatidylserine (dihexadecanoyl, n-C16:0) => CO2 + phosphatidylethanolamine (dihexadecanoyl, n-C16:0) | cytosol | 4.1.1.65 | CAC0031 or CAC0799 | -
phospholipase C | H2O + phosphatidylethanolamine (dihexadecanoyl, n-C16:0) => 2 H+ + 1,2-Diacyl-sn-glycerol (dihexadecanoyl, n-C16:0) + Ethanolamine phosphate | cytosol | - | CAP0148 | -
diacylglycerol kinase (n-C16:0) | ATP + 1,2-Diacyl-sn-glycerol (dihexadecanoyl, n-C16:0) => ADP + H+ + 1,2-dihexadecanoyl-sn-glycerol 3-phosphate | cytosol | 2.7.1.107 | CAC1294 | -
a_33 | 8.89 1,2-Diacyl-sn-glycerol (ditetradecanoyl, n-C14:0) + 71.58 1,2-Diacyl-sn-glycerol (dihexadecanoyl, n-C16:0) + 6.22 1,2-Diacyl-sn-glycerol (dihexadec-9-enoyl, n-C16:1) + 3.33 1,2-Diacyl-sn-glycerol (dioctadecanoyl, n-C18:0) + 10 1,2-Diacyl-sn-glycerol (dioctadec-11-enoyl, n-C18:1) => 1,2-Diacyl-sn-glycerol | cytosol | - | - | -
a_38 | H+ + H2O + Ethanolamine phosphate => Phosphate + Ethanolamine | cytosol | - | - | -
a_35 | 8.89 phosphatidylethanolamine (ditetradecanoyl, n-C14:0) + 71.58 phosphatidylethanolamine (dihexadecanoyl, n-C16:0) + 6.22 phosphatidylethanolamine (dihexadec-9enoyl, n-C16:1) + 3.33 phosphatidylethanolamine (dioctadecanoyl, n-C18:0) + 10 phosphatidylethanolamine (dioctadec-11-enoyl, n-C18:1) => phosphatidylethanolamine (C.acetobutylicum) | cytosol | - | - | -
Phosphatidylglycerol synthase (n-C16:0) | Glycerol 3-phosphate + CDP-1,2-dihexadecanoylglycerol => H+ + CMP + Phosphatidylglycerophosphate (dihexadecanoyl, n-C16:0) | cytosol | 2.7.8.5 | CAC2024 or CAC1814 or CAC3596 | -
Phosphatidylglycerophosphate phosphohydrolase | H2O + Phosphatidylglycerophosphate (dihexadecanoyl, n-C16:0) => Phosphate + Phosphatidylglycerol (dihexadecanoyl, n-C16:0) | cytosol | - | - | -
a_34 | 6.22 Phosphatidylglycerol (dihexadec-9-enoyl, n-C16:1) + 10 Phosphatidylglycerol (dioctadec-11-enoyl, n-C18:1) + 8.89 Phosphatidylglycerol(ditetradecanoyl, n-C14:0) + 71.58 Phosphatidylglycerol (dihexadecanoyl, n-C16:0) + 3.33 Phosphatidylglycerol (dioctadecanoyl, n-C18:0) => phosphatidylglycerol (C.acetobutylicum) | cytosol | - | - | -
cardiolipin synthetase | 0.01 phosphatidylglycerol (C.acetobutylicum) + 0.01 CDPdiacylglycerol => H+ + CMP + 0.01 Cardiolipin | cytosol | - | CAC3316 | -
a_36 | 8.89 CDP-1,2-ditetradecanoylglycerol + 71.58 CDP-1,2-dihexadecanoylglycerol + 6.22 CDP-1,2-dihexadec-9-enoylglycerol + 3.33 CDP-1,2-dioctadecanoylglycerol + 10 CDP-1,2-dioctadec-11-enoylglycerol => CDPdiacylglycerol | cytosol | - | - | -
Hexadecanoyl-[acyl-carrier-protein]:malonyl-[acyl-carrier-protein]  C-acyltransferase | H+ + Palmitoyl-ACP (n-C16:0ACP) + L-Malate => CO2 + acyl carrier protein + 3-Oxooctadecanoyl-[acyl-carrier protein] | cytosol | - | CAC2008 or CAC3573 or CAC3578 or CAP0088 or CAC0814 | -
3-oxoacyl-[acyl-carrier-protein] reductase (n-C18:0) | H+ + NADPH + 3-Oxooctadecanoyl-[acyl-carrier protein] <=> NADP+ + (R)-3-Hydroxyoctadecanoyl-[acyl-carrier protein] | cytosol | - | CAC3462 or CAC2626 or CAC3574 or CAP0051 or CAP0001 | -
3-hydroxyacyl-[acyl-carrier-protein] dehydratase (n-C18:0) | (R)-3-Hydroxyoctadecanoyl-[acyl-carrier protein] => H2O + trans-octadec-2-enoyl-[acyl-carrier protein] | cytosol | - | CAC3571 | -
enoyl-[acyl-carrier-protein] reductase (NADH) (n-C18:0) | H+ + NADH + trans-octadec-2-enoyl-[acyl-carrier protein] => NAD+ + Octadecanoyl-ACP (n-C18:0ACP) | cytosol | 1.3.1.9 | CAC3576 or CAC3580 | -
1-octadecanoyl-sn-glycerol 3-phosphate O-acyltransferase (n-C18:0) | Octadecanoyl-ACP (n-C18:0ACP) + 1-octadecanoyl-sn-glycerol 3-phosphate => acyl carrier protein + 1,2-dioctadecanoyl-sn-glycerol 3-phosphate | cytosol | 2.3.1.51 | CAC0965 or CAC0688 | -
CDP-diacylglycerol synthetase (n-C18:0) | H+ + CTP + 1,2-dioctadecanoyl-sn-glycerol 3-phosphate => Diphosphate + CDP-1,2-dioctadecanoylglycerol | cytosol | 2.7.7.41 | CAC0796 or CAC1792 | -
Phosphatidylserine syntase (n-C18:0) | L-Serine + CDP-1,2-dioctadecanoylglycerol => H+ + CMP + phosphatidylserine (dioctadecanoyl, n-C18:0) | cytosol | 2.7.8.8 | CAC0676 or CAC0798 | -
Phosphatidylserine decarboxylase (n-C18:0) | H+ + phosphatidylserine (dioctadecanoyl, n-C18:0) => CO2 + phosphatidylethanolamine (dioctadecanoyl, n-C18:0) | cytosol | 4.1.1.65 | CAC0031 or CAC0799 | -
phospholipase C | H2O + phosphatidylethanolamine (dioctadecanoyl, n-C18:0) => 2 H+ + 1,2-Diacyl-sn-glycerol (dioctadecanoyl, n-C18:0) + Ethanolamine phosphate | cytosol | - | CAP0148 | -
diacylglycerol kinase (n-C18:0) | ATP + 1,2-Diacyl-sn-glycerol (dioctadecanoyl, n-C18:0) => ADP + H+ + 1,2-dioctadecanoyl-sn-glycerol 3-phosphate | cytosol | - | CAC1294 | -
Phosphatidylglycerol synthase (n-C18:0) | Glycerol 3-phosphate + CDP-1,2-dioctadecanoylglycerol => H+ + CMP + Phosphatidylglycerophosphate (dioctadecanoyl, n-C18:0) | cytosol | 2.7.8.5 | CAC2024 or CAC1814 or CAC3596 | -
Phosphatidylglycerophosphate phosphohydrolase | H2O + Phosphatidylglycerophosphate (dioctadecanoyl, n-C18:0) => Phosphate + Phosphatidylglycerol (dioctadecanoyl, n-C18:0) | cytosol | - | - | -
glycerol-3-phosphate O-acyltransferase | Glycerol 3-phosphate + Octadecanoyl-ACP (n-C18:0ACP) => acyl carrier protein + 1-octadecanoyl-sn-glycerol 3-phosphate | cytosol | - | - | -
isomerase  (Ref.6) | cis-octadec-11-enoyl-[acyl-carrier protein] (n-C18:1) <=> trans-octadec-2-enoyl-[acyl-carrier protein] | cytosol | - | - | -
glycerol-3-phosphate O-acyltransferase | Glycerol 3-phosphate + Palmitoyl-ACP (n-C16:0ACP) => acyl carrier protein + 1-hexadecanoyl-sn-glycerol 3-phosphate | cytosol | - | - | -
isomerase  (Ref.6) | cis-hexadec-9-enoyl-[acyl-carrier protein] (n-C16:1) <=> trans-Hexadec-2-enoyl-[acyl-carrier protein] | cytosol | - | - | -
1-tetradecanoyl-sn-glycerol 3-phosphate O-acyltransferase (n-C14:0) | Myristoyl-ACP (n-C14:0ACP) + 1-tetradecanoyl-sn-glycerol 3-phosphate => acyl carrier protein + 1,2-ditetradecanoyl-sn-glycerol 3-phosphate | cytosol | 2.3.1.51 | CAC0965 or CAC0688 | -
CDP-diacylglycerol synthetase (n-C14:0) | H+ + CTP + 1,2-ditetradecanoyl-sn-glycerol 3-phosphate => Diphosphate + CDP-1,2-ditetradecanoylglycerol | cytosol | 2.7.7.41 | CAC0796 or CAC1792 | -
Phosphatidylserine syntase (n-C14:0) | L-Serine + CDP-1,2-ditetradecanoylglycerol => H+ + CMP + phosphatidylserine (ditetradecanoyl, n-C14:0) | cytosol | - | CAC0676 or CAC0798 | -
Phosphatidylserine decarboxylase (n-C14:0) | H+ + phosphatidylserine (ditetradecanoyl, n-C14:0) => CO2 + phosphatidylethanolamine (ditetradecanoyl, n-C14:0) | cytosol | - | CAC0031 or CAC0799 | -
phospholipase C | H2O + phosphatidylethanolamine (ditetradecanoyl, n-C14:0) => 2 H+ + 1,2-Diacyl-sn-glycerol (ditetradecanoyl, n-C14:0) + Ethanolamine phosphate | cytosol | - | CAP0148 | -
diacylglycerol kinase (n-C14:0) | ATP + 1,2-Diacyl-sn-glycerol (ditetradecanoyl, n-C14:0) => ADP + H+ + 1,2-ditetradecanoyl-sn-glycerol 3-phosphate | cytosol | - | CAC1294 | -
Phosphatidylglycerol synthase (n-C14:0) | Glycerol 3-phosphate + CDP-1,2-ditetradecanoylglycerol => H+ + CMP + Phosphatidylglycerophosphate (ditetradecanoyl, n-C14:0) | cytosol | - | CAC2024 or CAC1814 or CAC3596 | -
Phosphatidylglycerophosphate phosphohydrolase | H2O + Phosphatidylglycerophosphate (ditetradecanoyl, n-C14:0) => Phosphate + Phosphatidylglycerol(ditetradecanoyl, n-C14:0) | cytosol | - | - | -
glycerol-3-phosphate O-acyltransferase | Glycerol 3-phosphate + Myristoyl-ACP (n-C14:0ACP) => acyl carrier protein + 1-tetradecanoyl-sn-glycerol 3-phosphate | cytosol | - | - | -
isomerase  (Ref.6) | cis-tetradec-7-enoyl-[acyl-carrier protein] (n-C14:1) <=> trans-Tetradec-2-enoyl-[acyl-carrier protein] | cytosol | - | - | -
1-tetradecanoyl-sn-glycerol 3-phosphate O-acyltransferase (n-C12:0) | Dodecanoyl-ACP (n-C12:0ACP) + 1-dodecanoyl-sn-glycerol 3-phosphate => acyl carrier protein + 1,2-didodecanoyl-sn-glycerol 3-phosphate | cytosol | 2.3.1.51 | CAC0965 or CAC0688 | -
CDP-diacylglycerol synthetase (n-C12:0) | H+ + CTP + 1,2-didodecanoyl-sn-glycerol 3-phosphate => Diphosphate + CDP-1,2-didodecanoylglycerol | cytosol | 2.7.7.41 | CAC0796 or CAC1792 | -
Phosphatidylserine syntase (n-C12:0) | L-Serine + CDP-1,2-didodecanoylglycerol => H+ + CMP + phosphatidylserine (didodecanoyl, n-C12:0) | cytosol | 2.7.8.8 | CAC0676 or CAC0798 | -
Phosphatidylserine decarboxylase (n-C12:0) | H+ + phosphatidylserine (didodecanoyl, n-C12:0) => CO2 + phosphatidylethanolamine (didodecanoyl, n-C12:0) | cytosol | 4.1.1.65 | CAC0031 or CAC0799 | -
phospholipase C | H2O + phosphatidylethanolamine (didodecanoyl, n-C12:0) => 2 H+ + 1,2-Diacyl-sn-glycerol (didodecanoyl, n-C12:0) + Ethanolamine phosphate | cytosol | - | CAP0148 | -
diacylglycerol kinase (n-C12:0) | ATP + 1,2-Diacyl-sn-glycerol (didodecanoyl, n-C12:0) => ADP + H+ + 1,2-didodecanoyl-sn-glycerol 3-phosphate | cytosol | - | CAC1294 | -
Phosphatidylglycerol synthase (n-C12:0) | Glycerol 3-phosphate + CDP-1,2-didodecanoylglycerol => H+ + CMP + Phosphatidylglycerophosphate (didodecanoyl, n-C12:0) | cytosol | 2.7.8.5 | CAC2024 or CAC1814 or CAC3596 | -
Phosphatidylglycerophosphate phosphohydrolase | H2O + Phosphatidylglycerophosphate (didodecanoyl, n-C12:0) => Phosphate + Phosphatidylglycerol (didodecanoyl, n-C12:0) | cytosol | - | - | -
glycerol-3-phosphate O-acyltransferase | Glycerol 3-phosphate + Dodecanoyl-ACP (n-C12:0ACP) => acyl carrier protein + 1-dodecanoyl-sn-glycerol 3-phosphate | cytosol | - | - | -
3-oxoacyl-[acyl-carrier-protein] synthase (n-C8:0) | H+ + Hexanoyl-ACP (n-C6:0ACP) + L-Malate => CO2 + acyl carrier protein + 3-Oxooctanoyl-[acyl-carrier protein] | cytosol | - | CAC2008 or CAC3573 or CAC3578 or CAP0088 or CAC0814 | -
3-oxoacyl-[acyl-carrier-protein] reductase (n-C8:0) | H+ + NADPH + 3-Oxooctanoyl-[acyl-carrier protein] <=> NADP+ + (R)-3-Hydroxyoctanoyl-[acyl-carrier protein] | cytosol | - | CAC3462 or CAC2626 or CAC3574 or CAP0051 or CAP0001 | -
3-hydroxyacyl-[acyl-carrier-protein] dehydratase (n-C8:0) | (R)-3-Hydroxyoctanoyl-[acyl-carrier protein] => H2O + trans-Oct-2-enoyl-[acyl-carrier protein] | cytosol | - | CAC3571 | -
enoyl-[acyl-carrier-protein] reductase (NADH) (n-C8:0) | H+ + NADH + trans-Oct-2-enoyl-[acyl-carrier protein] => NAD+ + Octanoyl-ACP (n-C8:0ACP) | cytosol | 2.3.1.- | CAC3576 or CAC3580 | -
3-oxoacyl-[acyl-carrier-protein] synthase (n-C6:0) | H+ + Butyryl-ACP (n-C4:0ACP) + L-Malate => CO2 + acyl carrier protein + 3-Oxohexanoyl-[acyl-carrier protein] | cytosol | - | CAC2008 or CAC3573 or CAC3578 or CAP0088 or CAC0814 | -
3-oxoacyl-[acyl-carrier-protein] reductase (n-C6:0) | H+ + NADPH + 3-Oxohexanoyl-[acyl-carrier protein] <=> NADP+ + (R)-3-Hydroxyhexanoyl-[acyl-carrier protein] | cytosol | - | CAC3462 or CAC2626 or CAC3574 or CAP0051 or CAP0001 | -
3-hydroxyacyl-[acyl-carrier-protein] dehydratase (n-C6:0) | (R)-3-Hydroxyhexanoyl-[acyl-carrier protein] => H2O + trans-Hex-2-enoyl-[acyl-carrier protein] | cytosol | - | CAC3571 | -
enoyl-[acyl-carrier-protein] reductase (NADH) (n-C6:0) | H+ + NADH + trans-Hex-2-enoyl-[acyl-carrier protein] => NAD+ + Hexanoyl-ACP (n-C6:0ACP) | cytosol | 2.3.1.- | CAC3576 or CAC3580 | -
3-oxoacyl-[acyl-carrier-protein] reductase (n-C4:0) | H+ + NADPH + Acetoacetyl-ACP <=> NADP+ + (3R)-3-Hydroxyacyl-[acyl-carrier protein] | cytosol | - | CAC3462 or CAC2626 or CAC3574 or CAP0051 or CAP0001 | -
3-hydroxyacyl-[acyl-carrier-protein] dehydratase (n-C4:0) | (3R)-3-Hydroxyacyl-[acyl-carrier protein] => H2O + But-2-enoyl-[acyl-carrier protein] | cytosol | - | CAC3571 | -
enoyl-[acyl-carrier-protein] reductase (NADH) (n-C4:0) | H+ + NADH + But-2-enoyl-[acyl-carrier protein] => NAD+ + Butyryl-ACP (n-C4:0ACP) | cytosol | 2.3.1.- | CAC3576 or CAC3580 | -
Glycerophosphodiester phosphodiesterase (Glycerophosphoethanolamine) | H2O + sn-Glycero-3-phosphoethanolamine => H+ + Ethanolamine + Glycerol 3-phosphate | cytosol | 3.1.4.2, 3.1.4.46 | CAC0430 or CAP0015 | -
Phosphatidylglycerol synthase (n-C14:1) | Glycerol 3-phosphate + CDP-1,2-ditetradec-7-enoylglycerol => H+ + CMP + Phosphatidylglycerophosphate (ditetradec-7-enoyl, n-C14:1) | cytosol | - | CAC2024 or CAC1814 or CAC3596 | -
Phosphatidylglycerophosphate phosphohydrolase | H2O + Phosphatidylglycerophosphate (ditetradec-7-enoyl, n-C14:1) => Phosphate + Phosphatidylglycerol (ditetradec-7-enoyl, n-C14:1) | cytosol | - | - | -
Phosphatidylglycerol synthase (n-C16:1) | Glycerol 3-phosphate + CDP-1,2-dihexadec-9-enoylglycerol => H+ + CMP + Phosphatidylglycerophosphate (dihexadec-9-enoyl, n-C16:1) | cytosol | 2.7.8.5 | CAC2024 or CAC1814 or CAC3596 | -
Phosphatidylglycerophosphate phosphohydrolase | H2O + Phosphatidylglycerophosphate (dihexadec-9-enoyl, n-C16:1) => Phosphate + Phosphatidylglycerol (dihexadec-9-enoyl, n-C16:1) | cytosol | - | - | -
cyclopropane fatty acid synthase (Phosphatidylglycerol, n-C16:0) | 2 S-Adenosyl-L-methionine + Phosphatidylglycerol (dihexadec-9-enoyl, n-C16:1) => 2 H+ + 2 S-Adenosyl-L-homocysteine + cyclopropane phosphatidylglycerol (dihexadec-9,10-cyclo-anoyl, n-C16:0 cyclo) | cytosol | 2.1.1.79 | CAC0877 | -
Phosphatidylglycerol synthase (n-C18:1) | Glycerol 3-phosphate + CDP-1,2-dioctadec-11-enoylglycerol => H+ + CMP + Phosphatidylglycerophosphate (dioctadec-11-enoyl, n-C18:1) | cytosol | 2.7.8.5 | CAC2024 or CAC1814 or CAC3596 | -
Phosphatidylglycerophosphate phosphohydrolase | H2O + Phosphatidylglycerophosphate (dioctadec-11-enoyl, n-C18:1) => Phosphate + Phosphatidylglycerol (dioctadec-11-enoyl, n-C18:1) | cytosol | - | - | -
cyclopropane fatty acid synthase (Phosphatidylglycerol, n-C18:0) | 2 S-Adenosyl-L-methionine + Phosphatidylglycerol (dioctadec-11-enoyl, n-C18:1) => 2 H+ + 2 S-Adenosyl-L-homocysteine + cyclopropane phosphatidylglycerol (dioctadec-11,12-cyclo-anoyl, n-C18:0 cyclo) | cytosol | 2.1.1.79 | CAC0877 | -
glycerol-3-phosphate O-acyltransferase | Glycerol 3-phosphate + cis-hexadec-9-enoyl-[acyl-carrier protein] (n-C16:1) => acyl carrier protein + 1-hexadec-9-enoyl-sn-glycerol 3-phosphate | cytosol | - | - | -
1-hexadec-7-enoyl-sn-glycerol 3-phosphate O-acyltransferase (n-C16:1) | cis-hexadec-9-enoyl-[acyl-carrier protein] (n-C16:1) + 1-hexadec-9-enoyl-sn-glycerol 3-phosphate => acyl carrier protein + 1,2-dihexadec-9-enoyl-sn-glycerol 3-phosphate | cytosol | 2.3.1.51 | CAC0965 or CAC0688 | -
CDP-diacylglycerol synthetase (n-C16:1) | H+ + CTP + 1,2-dihexadec-9-enoyl-sn-glycerol 3-phosphate => Diphosphate + CDP-1,2-dihexadec-9-enoylglycerol | cytosol | 2.7.7.41 | CAC0796 or CAC1792 | -
Phosphatidylserine syntase (n-C16:1) | L-Serine + CDP-1,2-dihexadec-9-enoylglycerol => H+ + CMP + phosphatidylserine (dihexadec-9-enoyl, n-C16:1) | cytosol | 2.7.8.8 | CAC0676 or CAC0798 | -
Phosphatidylserine decarboxylase (n-C16:1) | H+ + phosphatidylserine (dihexadec-9-enoyl, n-C16:1) => CO2 + phosphatidylethanolamine (dihexadec-9enoyl, n-C16:1) | cytosol | 4.1.1.65 | CAC0031 or CAC0799 | -
cyclopropane fatty acid synthase (Phosphatidylethanolamine, n-C16:0) | 2 S-Adenosyl-L-methionine + phosphatidylethanolamine (dihexadec-9enoyl, n-C16:1) => 2 H+ + 2 S-Adenosyl-L-homocysteine + cyclopropane phosphatidylethanolamine (dihexadec-9,10-cyclo-anoyl, n-C16:0 cyclo) | cytosol | 2.1.1.79 | CAC0877 | -
phospholipase C | H2O + phosphatidylethanolamine (dihexadec-9enoyl, n-C16:1) => 2 H+ + 1,2-Diacyl-sn-glycerol (dihexadec-9-enoyl, n-C16:1) + Ethanolamine phosphate | cytosol | - | CAP0148 | -
diacylglycerol kinase (n-C16:1) | ATP + 1,2-Diacyl-sn-glycerol (dihexadec-9-enoyl, n-C16:1) => ADP + H+ + 1,2-dihexadec-9-enoyl-sn-glycerol 3-phosphate | cytosol | - | CAC1294 | -
glycerol-3-phosphate O-acyltransferase | Glycerol 3-phosphate + cis-octadec-11-enoyl-[acyl-carrier protein] (n-C18:1) => acyl carrier protein + 1-octadec-11-enoyl-sn-glycerol 3-phosphate | cytosol | - | - | -
1-octadec-7-enoyl-sn-glycerol 3-phosphate O-acyltransferase (n-C18:1) | 1-octadec-11-enoyl-sn-glycerol 3-phosphate + cis-octadec-11-enoyl-[acyl-carrier protein] (n-C18:1) => acyl carrier protein + 1,2-dioctadec-11-enoyl-sn-glycerol 3-phosphate | cytosol | 2.3.1.51 | CAC0965 or CAC0688 | -
CDP-diacylglycerol synthetase (n-C18:1) | H+ + CTP + 1,2-dioctadec-11-enoyl-sn-glycerol 3-phosphate => Diphosphate + CDP-1,2-dioctadec-11-enoylglycerol | cytosol | 2.7.7.41 | CAC0796 or CAC1792 | -
Phosphatidylserine syntase (n-C18:1) | L-Serine + CDP-1,2-dioctadec-11-enoylglycerol => H+ + CMP + phosphatidylserine (dioctadec-11-enoyl, n-C18:1) | cytosol | 2.7.8.8 | CAC0676 or CAC0798 | -
Phosphatidylserine decarboxylase (n-C18:1) | H+ + phosphatidylserine (dioctadec-11-enoyl, n-C18:1) => CO2 + phosphatidylethanolamine (dioctadec-11-enoyl, n-C18:1) | cytosol | 4.1.1.65 | CAC0031 or CAC0799 | -
cyclopropane fatty acid synthase (Phosphatidylethanolamine, n-C18:0) | 2 S-Adenosyl-L-methionine + phosphatidylethanolamine (dioctadec-11-enoyl, n-C18:1) => 2 H+ + 2 S-Adenosyl-L-homocysteine + cyclopropane phosphatidylethanolamine (dioctadec-11,12-cyclo-anoyl, n-C18:0 cyclo) | cytosol | 2.1.1.79 | CAC0877 | -
phospholipase C | H2O + phosphatidylethanolamine (dioctadec-11-enoyl, n-C18:1) => 2 H+ + 1,2-Diacyl-sn-glycerol (dioctadec-11-enoyl, n-C18:1) + Ethanolamine phosphate | cytosol | - | CAP0148 | -
diacylglycerol kinase (n-C18:1) | ATP + 1,2-Diacyl-sn-glycerol (dioctadec-11-enoyl, n-C18:1) => ADP + H+ + 1,2-dioctadec-11-enoyl-sn-glycerol 3-phosphate | cytosol | - | CAC1294 | -
acetyl-CoA carboxylase | ATP + Bicarbonate + Acetyl-CoA => ADP + H+ + Phosphate + L-Malate | cytosol | 6.4.1.2 | CAC3570 or CAC3572 or (CAC3569 and CAC3568) | -
aryl-ester hydrolase | H2O + L-Phenylalanine <=> H+ + Acetate + Phenol | cytosol | - | CAC3448 | -
glycerol-3-phosphate O-acyltransferase | cis-tetradec-7-enoyl-[acyl-carrier protein] (n-C14:1) [cytosol] + Glycerol 3-phosphate [extracellular space] => acyl carrier protein [cytosol] + 1-tetradec-7-enoyl-sn-glycerol 3-phosphate [cytosol] | several | - | - | -
1-tetradec-7-enoyl-sn-glycerol 3-phosphate O-acyltransferase (n-C14:1) | 1-tetradec-7-enoyl-sn-glycerol 3-phosphate + cis-tetradec-7-enoyl-[acyl-carrier protein] (n-C14:1) => acyl carrier protein + 1,2-ditetradec-7-enoyl-sn-glycerol 3-phosphate | cytosol | 2.3.1.51 | CAC0965 or CAC0688 | -
CDP-diacylglycerol synthetase (n-C14:1) | H+ + CTP + 1,2-ditetradec-7-enoyl-sn-glycerol 3-phosphate => Diphosphate + CDP-1,2-ditetradec-7-enoylglycerol | cytosol | 2.7.7.41 | CAC0796 or CAC1792 | -
Phosphatidylserine syntase (n-C14:1) | L-Serine + CDP-1,2-ditetradec-7-enoylglycerol => H+ + CMP + phosphatidylserine (ditetradec-7-enoyl, n-C14:1) | cytosol | - | CAC0676 or CAC0798 | -
Phosphatidylserine decarboxylase (n-C14:1) | H+ + phosphatidylserine (ditetradec-7-enoyl, n-C14:1) => CO2 + phosphatidylethanolamine (ditetradec-7-enoyl, n-C14:1) | cytosol | - | CAC0031 or CAC0799 | -
phospholipase C | H2O + phosphatidylethanolamine (ditetradec-7-enoyl, n-C14:1) => 2 H+ + 1,2-Diacyl-sn-glycerol (ditetradec-7-enoyl, n-C14:1) + Ethanolamine phosphate | cytosol | - | CAP0148 | -
diacylglycerol kinase (n-C14:1) | ATP + 1,2-Diacyl-sn-glycerol (ditetradec-7-enoyl, n-C14:1) => ADP + H+ + 1,2-ditetradec-7-enoyl-sn-glycerol 3-phosphate | cytosol | - | CAC1294 | -
1-hydroxy-2-methyl-2-(E)-butenyl 4-diphosphate reductase (ipdp) | H+ + NADH + 1-hydroxy-2-methyl-2-(E)-butenyl 4-diphosphate => H2O + NAD+ + Isopentenyl diphosphate | cytosol | 1.17.1.2 | - | -
geranyltranstransferase | Isopentenyl diphosphate + Geranyl diphosphate => Diphosphate + Farnesyl diphosphate | cytosol | 2.5.1.10 | CAC2080 | -
farnesyltranstransferase | Isopentenyl diphosphate + Farnesyl diphosphate => Diphosphate + Geranylgeranyl diphosphate | cytosol | 2.5.1.29 | - | -
geranylgeranyltranstransferase | Isopentenyl diphosphate + Geranylgeranyl diphosphate => Diphosphate + all-trans-Pentaprenyl diphosphate | cytosol | 2.5.1.81 | - | -
trans-pentaprenyltranstransferase | Isopentenyl diphosphate + all-trans-Pentaprenyl diphosphate => Diphosphate + all-trans-Hexaprenyl diphosphate | cytosol | 2.5.1.- | - | -
trans-hexaprenyltranstransferase | Isopentenyl diphosphate + all-trans-Hexaprenyl diphosphate => Diphosphate + all-trans-Heptaprenyl diphosphate | cytosol | 2.5.1.- | - | -
dimethylallyltranstransferase | Isopentenyl diphosphate + Dimethylallyl diphosphate => Diphosphate + Geranyl diphosphate | cytosol | 2.5.1.1 | CAC2080 | -
isopentenyl-diphosphate D-isomerase | Isopentenyl diphosphate <=> Dimethylallyl diphosphate | cytosol | 5.3.3.2 | - | -
acyl-CoA dehydrogenase (butanoyl-CoA) | 2 NADH + ferredoxin (oxidized) 2[4Fe-4S] + Crotonoyl-CoA => 2 NAD+ + ferredoxin (reduced) 2[4Fe-4S] + Butanoyl-CoA | cytosol | 1.3.1.44, 1.3.1.9, 1.3.99.2 | CAC2711 | -
acyl-CoA dehydrogenase (butanoyl-CoA) | FAD + Butanoyl-CoA => Crotonoyl-CoA + FADH2 | cytosol | 1.3.3.6, 1.3.8.1, 1.3.8.7 | CAC2711 | -

Genes: CAC2830, CAC2712, CAC2012, CAC2016, CAC2080, CAC2873, CAP0078, CAC3576, CAC3580, CAC0031, CAC0799, CAC0676, CAC0798, CAC3342, CAC0489, CAC0430, CAP0015, CAC2024, CAC1814, CAC3596, CAC3570, CAC3572, CAC3569, CAC3568, CAC3462, CAC2626, CAC3574, CAP0051, CAP0001, CAC2008, CAC3573, CAC3578, CAP0088, CAC0814, CAC0965, CAC0688, CAC0877, CAC3575, CAC2019, CAC1294, CAC3571, CAC0796, CAC1792, CAC2711, CAC2009, CAC2708, CAC3448, CAC3316, CAP0148

Subsystem: Fatty acid and phospholipid metabolism